AGORA 1.03 Haemophilus parainfluenzae T3T1: Propanoate metabolism
Organism: Haemophilus parainfluenzae T3T1
5 reactions and 10 genes.

1. Acetoacetyl Coenzyme A:Acetate Coa-Transferase (AACOAT), EC 6.2.1.16
   acetoacetate + ATP + CoA -> Acetoacetyl-CoA + AMP + Diphosphate  (cytosol)
   Genes: (g.3441.peg.35 or g.3441.peg.270 or g.3441.peg.1110) and unknown gene

2. 3-Oxopropanoate:NADP+ oxidoreductase (decarboxylating, CoA-acetylating) (MMSAD5)
   CoA + 3-oxopropanoate + NADP+ <-> H+ + Malonyl-CoA + NADPH  (cytosol)
   Genes: g.3441.peg.80 or g.3441.peg.1112

3. 2-Oxobutanoate formate lyase (OBTFL), EC 2.3.1, 2.3.1.54
   2-Oxobutanoate + CoA -> Formate + Propanoyl-CoA  (cytosol)
   Genes: g.3441.peg.1120 or g.3441.peg.1882 or g.3441.peg.547

4. Phosphate acetyltransferase (PTA2), EC 2.3.1.222, 2.3.1.8
   phosphate + Propanoyl-CoA -> CoA + Propanoyl phosphate  (cytosol)
   Genes: g.3441.peg.971

5. Propionate kinase (PPAKr), EC 2.7.2.15
   ADP + Propanoyl phosphate <-> ATP + propionate  (cytosol)
   Genes: g.3441.peg.632